1655.52 (emmamglass/Bacterial_Pathogens_GENRE_Database): Phenylalanine, tyrosine and tryptophan biosynthesis
Organism: Actinomyces naeslundii
19 reactions and 20 genes.
The model file names no subsystems; reactions are grouped by the subsystem or pathway that their identifiers have in BiGG, VMH, KEGG or MetaCyc, so a group may be only a fragment of its pathway.
Identifiers like ane:AN27039_0842 are KEGG genes, often of other species, which seem to stand in for this genome's matching genes.

1. L-Arogenate hydro-lyase (decarboxylating), EC 4.2.1.51, 4.2.1.91
   H+ + Pretyrosine => H2O + CO2 + L-Phenylalanine  (cytosol)
   Genes: ane:AN27039_0842 or apm:HIMB5_00007260

2. L-arogenate:2-oxoglutarate aminotransferase, EC 2.6.1.57, 2.6.1.78
   Oxaloacetate + Pretyrosine <=> L-Aspartate + Prephenate  (cytosol)
   Genes: mdv:C5Q96_00430

3. Prephenate Dehydratase, EC 4.2.1.51, 4.2.1.91
   Prephenate + H+ => Phenylpyruvate + H2O + CO2  (cytosol)
   Genes: ane:AN27039_0842 or apm:HIMB5_00007260

4. Prephenate Dehydrogenase, EC 1.3.1.12
   NAD + Prephenate => NADH + CO2 + p-hydroxyphenylpyruvate  (cytosol)
   Genes: ane:AN27039_2725 or aos:AXE84_11240

5. Dahpsyn-Rxn.N, EC 2.5.1.54, 4.1.2.15
   H2O + Phosphoenolpyruvate + D-Erythrose4-phosphate => DAHP + Phosphate  (cytosol)
   Genes: ane:AN27039_2882

6. 3-Dehydroquinate-Synthase-Rxn.D, EC 4.2.3.4
   DAHP => 5-Dehydroquinate + Phosphate  (cytosol)
   Genes: ane:AN27039_2602

7. 3-DEHYDROQUINATE-DEHYDRATASE-RXN, EC 4.2.1.10
   5-Dehydroquinate <=> H2O + 3-Dehydroshikimate  (cytosol)
   Genes: aos:AXE84_06555

8. Shikimate 5-Dehydrogenase, EC 1.1.1.25, 1.1.1.282
   Shikimate + NADP <=> 3-Dehydroshikimate + NADPH + H+  (cytosol)
   Genes: aos:AXE84_10790

9. ATP:shikimate 3-phosphotransferase, EC 2.7.1.71
   ATP + Shikimate <=> 3-phosphoshikimate + ADP + H+  (cytosol)
   Genes: ane:AN27039_2602 or ane:AN27039_2603

10. 3-Phosphoshikimate 1-Carboxyvinyltransferase, EC 2.5.1.19
   Phosphoenolpyruvate + 3-phosphoshikimate => Phosphate + 5-O--1-Carboxyvinyl-3-phosphoshikimate  (cytosol)
   Genes: ane:AN27039_1920

11. Chorismate Synthase, EC 4.2.3.5
   5-O--1-Carboxyvinyl-3-phosphoshikimate => Phosphate + Chorismate  (cytosol)
   Genes: aos:AXE84_10795

12. ANS, EC 4.1.3.27
   L-Glutamine + Chorismate => Anthranilate + Pyruvate + L-Glutamate + H+  (cytosol)
   Genes: ane:AN27039_2961 or ane:AN27039_2960

13. ANPRT, EC 2.4.2.18
   Anthranilate + PRPP => N-5-phosphoribosyl-anthranilate + PPi + H+  (cytosol)
   Genes: daa:AKL17_1428 or ane:AN27039_2962

14. N-(5-Phospho-beta-D-ribosyl)anthranilate ketol-isomerase, EC 5.3.1.24
   N-5-phosphoribosyl-anthranilate <=> 1-(2-carboxyphenylamino)-1-deoxyribulose 5-phosphate  (cytosol)

15. 1-(2-Carboxyphenylamino)-1-deoxy-D-ribulose-5-phosphate, EC 4.1.1.48
   1-(2-carboxyphenylamino)-1-deoxyribulose 5-phosphate + H+ => H2O + CO2 + Indoleglycerol phosphate  (cytosol)
   Genes: aos:AXE84_11430

16. (1S,2R)-1-C-(Indol-3-Yl)Glycerol 3-Phosphate D-Glyceraldehyde-3-Phosphate-Lyase, EC 4.1.2.8, 4.2.1.20
   Indoleglycerol phosphate <=> indol + Glyceraldehyde3-phosphate  (cytosol)
   Genes: ane:AN27039_2963 or ane:AN27039_2964

17. L-Serine hydro-lyase (adding indoleglycerol-phosphate), EC 4.2.1.122, 4.2.1.20
   L-Serine + indol => H2O + L-Tryptophan  (cytosol)
   Genes: ane:AN27039_2963 or ane:AN27039_2964

18. Chorismate Pyruvate-Lyase (Amino-Accepting; Anthranilate-Forming), EC 4.1.3.27
   NH3 + Chorismate => H2O + Pyruvate + H+ + Anthranilate  (cytosol)
   Genes: ane:AN27039_2961 or ane:AN27039_2960

19. Chorismate Mutase, EC 5.4.99.5
   Chorismate => Prephenate  (cytosol)
   Genes: ane:AN27039_2089

Genes: ane:AN27039_0842, apm:HIMB5_00007260, mdv:C5Q96_00430, ane:AN27039_2961, ane:AN27039_2960, aos:AXE84_10795, ane:AN27039_2882, ane:AN27039_2725, aos:AXE84_11240, aos:AXE84_10790, ane:AN27039_2602, ane:AN27039_2603, ane:AN27039_2089, daa:AKL17_1428, ane:AN27039_2962, ane:AN27039_2963, ane:AN27039_2964, ane:AN27039_1920, aos:AXE84_11430, aos:AXE84_06555